iCN718 strain model 470.774: Biotin metabolism
Organism: Acinetobacter baumannii strain 470.774
6 reactions and 5 genes.

1. 8-amino-7-oxononanoate synthase (AOXSr), EC 2.3.1.47
   L-Alanine + H+ + Pimeloyl-CoA <=> 8-Amino-7-oxononanoate + CO2 + CoA  (cytosol)
   Genes: ABAYE3003

2. Adenosylmethionine-8-amino-7-oxononanoate transaminase (AMAOTr), EC 2.6.1.62
   8-Amino-7-oxononanoate + S-Adenosyl-L-methionine <=> S-Adenosyl-4-methylthio-2-oxobutanoate + 7,8-Diaminononanoate  (cytosol)
   Genes: ABAYE3004

3. Dethiobiotin synthase (DBTS), EC 6.3.3.3
   ATP C10H12N5O13P3 + CO2 + 7,8-Diaminononanoate => ADP C10H12N5O10P2 + Dethiobiotin + 3 H+ + Phosphate  (cytosol)
   Genes: ABAYE3001

4. Biotin synthase (BTS3r), EC 2.8.1.6
   Dethiobiotin + 2 Sulfur => Biotin + Hydrogen sulfide  (cytosol)
   Genes: ABAYE2129

5. Biotin acetyl CoA carboxylase ligase (BACCL), EC 6.2.1.11, 6.3.4.10, 6.3.4.11
   ATP C10H12N5O13P3 + Biotin + H+ => Biotinyl 5 AMP C20H27N7O9PS + Diphosphate  (cytosol)
   Genes: ABAYE3015

6. BACCL2
   Apo carboxylase + Biotinyl 5 AMP C20H27N7O9PS + Holo carboxylase => AMP C10H12N5O7P  (cytosol)
   Genes: ABAYE3015